Transport [c, g] in Saccharomyces cerevisiae S288C
Subsystem of The Consensus Genome-Scale Metabolic Model of Yeast (hongzhonglu/digital_cell_course), a genome-scale metabolic model of Saccharomyces cerevisiae S288C. It holds 15 reactions and 3 genes.

1. GDP-mannose antiport (r_1165)
   GDP-alpha-D-mannose [cytoplasm] + GMP [Golgi] → GDP-alpha-D-mannose [Golgi] + GMP [cytoplasm]
   Genes: VRG4
   Evidence: PMID 9395539

2. GDP-alpha-D-mannose transport (r_1803)
   GDP-alpha-D-mannose [cytoplasm] ⇌ GDP-alpha-D-mannose [Golgi]
   Genes: VRG4

3. UDPgalactose transport (r_1271)
   UDP-D-galactose [cytoplasm] → UDP-D-galactose [Golgi]
   Genes: HUT1
   Evidence: PMID 11284009

4. GDP transport (r_1801)
   GDP [Golgi] ⇌ GDP [cytoplasm]

5. H+ diffusion (r_1826)
   H+ [cytoplasm] ⇌ H+ [Golgi]

6. water diffusion (r_2095)
   H2O [cytoplasm] ⇌ H2O [Golgi]

7. ceramide transport (r_4051)
   ceramide backbone [Golgi] → ceramide backbone [cytoplasm]
   Note: pseudo-reaction part of the SLIMEr formalism (PR #112); units in mg/gDWh

8. inositol phosphomannosylinositol phosphoceramide transport (r_4052)
   inositol phosphomannosylinositol phosphoceramide backbone [Golgi] → inositol phosphomannosylinositol phosphoceramide backbone [cytoplasm]
   Note: pseudo-reaction part of the SLIMEr formalism (PR #112); units in mg/gDWh

9. inositol-P-ceramide transport (r_4053)
   inositol-P-ceramide backbone [Golgi] → inositol-P-ceramide backbone [cytoplasm]
   Note: pseudo-reaction part of the SLIMEr formalism (PR #112); units in mg/gDWh

10. mannosylinositol phosphorylceramide transport (r_4054)
   mannosylinositol phosphorylceramide backbone [Golgi] → mannosylinositol phosphorylceramide backbone [cytoplasm]
   Note: pseudo-reaction part of the SLIMEr formalism (PR #112); units in mg/gDWh

11. Calcium-transporting ATPase 2 (EC 3.6.3.8) (Golgi Ca(2+)-ATPase) (r_4238)
   H2O [Golgi] + Ca(2+) [cytoplasm] + ATP [Golgi] → H+ [Golgi] + phosphate [Golgi] + Ca(2+) [Golgi] + ADP [Golgi]
   Genes: PMR1
   Note: added after new annotation (PR #142)

12. phosphate transport (r_4607)
   phosphate [cytoplasm] ⇌ phosphate [Golgi]
   Note: added after Gapfilling (PR #185); rhea:32823; unknown transporter

13. UDP transport (r_4609)
   UDP [cytoplasm] ⇌ UDP [Golgi]
   Note: added after Gapfilling (PR #185); unknown transporter

14. UMP transport (r_4611)
   UMP [cytoplasm] ⇌ UMP [Golgi]
   Note: added after Gapfilling (PR #185); rhea:27926; unknown transporter

15. UDP-N-acetyl-alpha-D-glucosamine transport (r_4628)
   UDP-N-acetyl-alpha-D-glucosamine [cytoplasm] ⇌ UDP-N-acetyl-alpha-D-glucosamine [Golgi]
   Note: added after Gapfilling (PR #185); seed:rxn09342; unknown transporter

Genes: VRG4, HUT1, PMR1